One subsystem of AGORA2 Helicobacter pylori GAM239Bi, a genome-scale metabolic model of Helicobacter pylori GAM239Bi, version 2.01: 3 reactions and 3 genes.
Reactions are grouped by the subsystem they have in other AGORA2 strains.

1. 4 hydroxybenzoate carboxy lyase phenol forming
   4-hydroxybenzoate + H+ <=> CO2 + Phenol  (cytoplasm)
   Genes: WP_001943485.1
   MetaNetX MNXR7063

2. 4-Nitrophenyl phosphate phosphohydrolase, EC 3.1.3.1, 3.1.3.2, 3.1.3.41
   4-nitrophenyl phosphate(2-) + H2O => H+ + phosphate + 4-Hydroxynitrobenzene, p-Nitrophenol  (cytoplasm)
   Genes: WP_001943455.1
   MetaNetX MNXR6332

3. Acylamide aminohydrolase, EC 3.5.1.4
   Benzamide + H2O => benzoate + Ammonium  (cytoplasm)
   Genes: HMPREF1406_RS04630
   MetaNetX MNXR93869

Genes: WP_001943485.1, WP_001943455.1, HMPREF1406_RS04630

Subsystem: Aminobenzoate degradation